Faecimonas_gallistercoris_corn_gapFilled_adapted (ParkinsonLab/Chicken_microbiome): Reactions with no subsystem (part 1 of 2)
Organism: an organism or community that the file does not name
337 reactions and 17 genes.

1. sulfate-transporting ATPase (rxn05153_c0), EC 3.6.3.25
   H2O [cytosol] + ATP [cytosol] + Sulfate [extracellular space] -> Phosphate [cytosol] + H+ [cytosol] + ADP [cytosol] + Sulfate [cytosol]

2. Bacterial Gram-negative biomass reaction (bio1)
   34.9229 H2O + 40.1655 ATP + 0.00394667 NADP + 0.00394667 NAD + 0.145888 L-Methionine + 0.00394667 S-Adenosyl-L-methionine + 0.00394667 CoA + 0.249808 L-Glutamate + 0.487626 L-Alanine + 0.581554 Glycine + 0.203371 GTP + 0.00394667 Riboflavin + 0.280785 L-Arginine + 0.126317 CTP + 0.136423 UTP + 0.249808 L-Glutamine + 0.00394667 Tetrahydrofolate + 0.00394667 10-Formyltetrahydrofolate + 0.0246833 dATP + 0.240815 L-Threonine + 0.025486 dGTP + 0.32575 L-Lysine + 0.0137989 Bactoprenyl diphosphate + 0.00394667 TPP + 0.00394667 Heme + 0.00729432 Mn2+ + 0.00729432 Zn2+ + 0.00729432 Sulfate + 0.00394667 Putrescine + 0.209839 L-Proline + 0.00729432 Co2+ + 0.00394667 Spermidine + 0.00729432 fe3 + 0.00394667 ACP + 0.00729432 Ca2+ + 0.00729432 Cu2+ + 0.00729432 Fe2+ + 0.1309 L-Tyrosine + 0.228825 L-Aspartate + 0.228825 L-Asparagine + 0.0869334 L-Cysteine + 0.0899311 L-Histidine + 0.275789 L-Isoleucine + 0.427672 L-Leucine + 0.175865 L-Phenylalanine + 0.204843 L-Serine + 0.0539586 L-Tryptophan + 0.401692 L-Valine + 0.00729432 K+ + 0.00729432 Mg + 0.0246833 TTP + 0.025486 dCTP + 0.00729432 Cl- + 0.00394667 GSH + 0.00394667 FAD + 0.00394667 5-Methyltetrahydrofolate + 0.00394667 Pyridoxal phosphate + 0.00394667 Calomide + 0.00394667 Siroheme + 0.0104045 Phosphatidylglycerol dioctadecanoyl + 0.0104045 Stearoylcardiolipin (B. subtilis) + 0.0104045 Diisoheptadecanoylphosphatidylglycerol + 0.0104045 Isoheptadecanoylcardiolipin (B. subtilis) + 0.0104045 Dianteisoheptadecanoylphosphatidylglycerol + 0.0104045 Anteisoheptadecanoylcardiolipin (B. subtilis) + 0.0104045 phosphatidylethanolamine dioctadecanoyl + 0.0104045 Dianteisoheptadecanoylphosphatidylethanolamine + 0.0104045 Diisoheptadecanoylphosphatidylethanolamine + 0.0137989 core oligosaccharide lipid A + 0.0137989 Peptidoglycan polymer (n subunits) -> 0.731926 PPi + 39.9927 Phosphate + 40 H+ + 40 ADP + 0.0137989 Peptidoglycan polymer (n-1 subunits) + 0.00394667 apo-ACP + 0.00394667 Dimethylbenzimidazole + 0.00394667 Cobinamide + Biomass  (cytosol)

3. Nicotinate-nucleotide:dimethylbenzimidazole phospho-D-ribosyltransferase (rxn02897_c0), EC 2.4.2.21
   Dimethylbenzimidazole + Nicotinate ribonucleotide <-> H+ + Niacin + alpha-Ribazole 5'-phosphate  (cytosol)

4. Nicotinate D-ribonucleotide:diphosphate phosphoribosyltransferase (rxn01265_c0), EC 2.4.2.11
   PRPP + Niacin -> PPi + Nicotinate ribonucleotide  (cytosol)

5. ATP:nicotinamide-nucleotide adenylyltransferase (rxn02155_c0), EC 2.7.7.18
   ATP + Nicotinate ribonucleotide <-> PPi + Deamido-NAD  (cytosol)

6. deamido-NAD+:ammonia ligase (AMP-forming) (rxn00138_c0), EC 6.3.1.5, 6.3.5.1
   ATP + NH3 + Deamido-NAD -> PPi + 2 H+ + NAD + AMP  (cytosol)

7. alpha-ribazole 5-phosphate phosphatase (rxn03150_c0), EC 3.1.3.73
   H2O + alpha-Ribazole 5'-phosphate -> Phosphate + alpha-Ribazole  (cytosol)

8. Adenosylcobalamin 5'-phosphate synthase (rxn03538_c0), EC 2.7.8.26
   alpha-Ribazole + Adenosylcobinamide-GDP <-> H+ + GMP + Calomide  (cytosol)

9. ATP:cobinamide Cobeta-adenosyltransferase (rxn05029_c0), EC 2.5.1.17
   ATP + Cobinamide <-> Triphosphate + Adenosyl cobinamide  (cytosol)

10. Adenosyl cobinamide kinase (rxn03536_c0), EC 2.7.1.156
   ATP + Adenosyl cobinamide -> H+ + ADP + Adenosyl cobinamide phosphate  (cytosol)

11. Adenosyl cobinamide phosphate guanyltransferase (rxn03537_c0), EC 2.7.7.62
   GTP + Adenosyl cobinamide phosphate <-> PPi + Adenosylcobinamide-GDP  (cytosol)

12. CoA:apo-[acyl-carrier-protein] pantetheinephosphotransferase (rxn06023_c0), EC 2.7.8.7
   CoA + apo-ACP <-> H+ + ACP + Adenosine 3-5-bisphosphate  (cytosol)

13. Adenosine 3',5'-bisphosphate 3'-phosphohydrolase (rxn00137_c0), EC 3.1.3.7
   H2O + Adenosine 3-5-bisphosphate -> Phosphate + AMP  (cytosol)

14. Peptidoglycan subunit synthesis (rxn10199_c0)
   Undecaprenyl-diphospho-N-acetylmuramoyl--N-acetylglucosamine-L-ala-D-glu-meso-2-6-diaminopimeloyl-D-ala-D-ala + Peptidoglycan polymer (n-1 subunits) <-> Bactoprenyl diphosphate + Peptidoglycan polymer (n subunits)  (cytosol)

15. choline transport via ABC system (rxn05159_c0)
   H2O [cytosol] + ATP [cytosol] + Choline [extracellular space] -> Phosphate [cytosol] + H+ [cytosol] + ADP [cytosol] + Choline [cytosol]
   Genes: k141_299_15018_16118

16. rxn12191 (rxn12191_c0), EC 1.1.1.-, 1.1.1.1
   NADP + Choline <-> H+ + NADPH + Betaine aldehyde  (cytosol)

17. D-galactose transport via ABC system (rxn05162_c0)
   H2O [cytosol] + ATP [cytosol] + Galactose [extracellular space] -> Phosphate [cytosol] + H+ [cytosol] + ADP [cytosol] + Galactose [cytosol]
   Genes: k141_293_145_1221

18. nonpolar-amino-acid-transporting ATPase (rxn05165_c0), EC 3.6.3.22
   H2O [cytosol] + ATP [cytosol] + L-Proline [extracellular space] -> Phosphate [cytosol] + H+ [cytosol] + ADP [cytosol] + L-Proline [cytosol]
   Genes: k141_299_15018_16097

19. D-xylose transport via ABC system (rxn05167_c0)
   H2O [cytosol] + ATP [cytosol] + Xylose [extracellular space] -> Phosphate [cytosol] + H+ [cytosol] + ADP [cytosol] + Xylose [cytosol]
   Genes: k141_293_145_1221

20. D-xylose aldose-ketose-isomerase (rxn01044_c0), EC 5.3.1.5
   Xylose <-> D-Lyxulose  (cytosol)

21. D-arabinitol:NAD 4-oxidoreductase (rxn03883_c0), EC 1.1.1.11
   NAD + D-Lyxitol <-> H+ + NADH + D-Lyxulose  (cytosol)

22. L-arabinose transport via ABC system (rxn05173_c0)
   H2O [cytosol] + ATP [cytosol] + L-Arabinose [extracellular space] -> Phosphate [cytosol] + H+ [cytosol] + ADP [cytosol] + L-Arabinose [cytosol]
   Genes: k141_293_145_1221

23. spermidine transport via ABC system (rxn05175_c0), EC 3.6.3.31
   H2O [cytosol] + ATP [cytosol] + Spermidine [extracellular space] -> Phosphate [cytosol] + H+ [cytosol] + ADP [cytosol] + Spermidine [cytosol]
   Genes: k141_293_145_1221

24. thiosulfate transport via ABC system (rxn05176_c0), EC 3.6.3.25, 7.3.2.d
   H2O [cytosol] + ATP [cytosol] + H2S2O3 [extracellular space] -> Phosphate [cytosol] + H+ [cytosol] + ADP [cytosol] + H2S2O3 [cytosol]
   Genes: k141_293_145_1221

25. Glycine betaine transport via ABC system (rxn05181_c0), EC 3.A.1.12.-
   H2O [cytosol] + ATP [cytosol] + BET [extracellular space] -> Phosphate [cytosol] + H+ [cytosol] + ADP [cytosol] + BET [cytosol]
   Genes: k141_299_15018_16118

26. S-adenosyl-L-methionine:N,N-dimethylglycine N-methyltransferase (rxn05011_c0), EC 2.1.1.-, 2.1.1.157, 2.1.1.161
   H+ + BET + S-Adenosyl-homocysteine -> S-Adenosyl-L-methionine + Dimethylglycine  (cytosol)

27. S-Adenosyl-L-methionine:glycine N-methyltransferase (rxn00270_c0), EC 2.1.1.20
   S-Adenosyl-L-methionine + Glycine <-> H+ + S-Adenosyl-homocysteine + Sarcosine  (cytosol)

28. S-Adenosyl-L-methionine:uroporphyrin-III C-methyltransferase (rxn02287_c0), EC 2.1.1.107
   2 S-Adenosyl-L-methionine + UroporphyrinogenIII <-> H+ + 2 S-Adenosyl-homocysteine + Precorrin 2  (cytosol)

29. sirohydrochlorin dehydrogenase (rxn13395_c0)
   NADP + Precorrin 2 <-> 2 H+ + NADPH + Sirohydrochlorin  (cytosol)

30. sirohydrochlorin ferrochelatase (rxn12221_c0)
   Fe2+ + Sirohydrochlorin <-> 2 H+ + Siroheme  (cytosol)

31. dimethylglycine dehydrogenase (rxn12739_c0), EC 1.5.99.2
   H2O + H+ + FAD + Dimethylglycine <-> Formaldehyde + Sarcosine + FADH2  (cytosol)

32. formaldehyde transport via diffusion (extracellular to periplasm) (rxn08461_c0)
   Formaldehyde [cytosol] <-> Formaldehyde [extracellular space]

33. methanol:NAD+ oxidoreductase (rxn00430_c0), EC 1.1.1.244
   NAD + Methanol <-> H+ + NADH + Formaldehyde  (cytosol)

34. coproporphyrinogen-III:S-adenosyl-L-methionine oxidoreductase(decarboxylating) (rxn04704_c0), EC 1.3.98.3, 1.3.99.22
   2 S-Adenosyl-L-methionine + CoproporphyrinogenIII -> 2 CO2 + 2 L-Methionine + ProtoporphyrinogenIX + 2 5'-Deoxyadenosine  (cytosol)

35. L-methionine reversible transport via proton symport (rxn09672_c0)
   H+ [extracellular space] + L-Methionine [extracellular space] <-> H+ [cytosol] + L-Methionine [cytosol]

36. protoporphyrinogen oxidase (anaerobic) (rxn09180_c0), EC 1.3.3.4
   3 Fumarate + ProtoporphyrinogenIX -> 3 Succinate + Protoporphyrin  (cytosol)

37. RXN-8807 (rxn25164_c0), EC 2.8.3.18
   Acetyl-CoA + Succinate <-> Acetate + Succinyl-CoA  (cytosol)

38. acetate reversible transport via proton symport (rxn05488_c0), EC 2.A.1.13.-
   H+ [extracellular space] + Acetate [extracellular space] <-> H+ [cytosol] + Acetate [cytosol]

39. ATP:acetate phosphotransferase (rxn00225_c0), EC 2.7.2.15, 2.7.2.1
   ATP + Acetate <-> ADP + Acetylphosphate  (cytosol)

40. UDP-3-O-[(3R)-3-hydroxymyristoyl]-N-acetylglucosamine amidohydrolase (rxn03146_c0), EC 3.5.1.108
   H2O + UDP-3-O-(beta-hydroxymyristoyl)-N-acetylglucosamine <-> Acetate + UDP-3-O-(beta-hydroxymyristoyl)-D-glucosamine  (cytosol)

41. (3R)-3-hydroxymyristoyl-[acyl-carrier protein]:UDP-3-O-[(3R)-3-hydroxymyristoyl]-alpha-D-glucosamine N-acetyltransferase (rxn06723_c0), EC 2.3.1.191
   HMA + UDP-3-O-(beta-hydroxymyristoyl)-D-glucosamine -> H+ + ACP + UDP-2,3-bis(3-hydroxytetradecanoyl)glucosamine  (cytosol)

42. UDP-2,3-bis[(3R)-3-hydroxymyristoyl]-alpha-D-glucosamine 2,3-bis[(3R)-3-hydroxymyristoyl]-beta-D-glucosaminyl 1-phosphate phosphohydrolase (rxn03130_c0), EC 3.6.1.54
   H2O + UDP-2,3-bis(3-hydroxytetradecanoyl)glucosamine -> 2 H+ + UMP + Lipid X  (cytosol)

43. UDP-2,3-bis(3-hydroxytetradecanoyl)glucosamine:2,3-bis-(3-hydroxytetradecanoyl)-alpha-D-glucosaminyl-1-phosphate 2,3-bis(3-hydroxytetradecanoyl)-glucosaminyltransferase (rxn03159_c0), EC 2.4.1.182
   UDP-2,3-bis(3-hydroxytetradecanoyl)glucosamine + Lipid X <-> UDP + Lipid A disaccharide  (cytosol)

44. ATP:2,3,2',3'-tetrakis(3-hydroxytetradecanoyl)-D-glucosaminyl-beta-D-1,6-glucosaminyl-alpha-phosphate 4-O'-phosphotransferase (rxn03181_c0), EC 2.7.1.130
   ATP + Lipid A disaccharide -> H+ + ADP + Lipid IV(A)  (cytosol)

45. CMP-3-deoxy-D-manno-oct-2-ulosonate:lipid IVA 3-deoxy-D-manno-oct-2-ulosonate transferase (rxn03182_c0), EC 2.4.99.12
   CMP-KDO + Lipid IV(A) -> H+ + CMP + KDO-lipid IV(A)  (cytosol)

46. CMP-3-deoxy-D-manno-oct-2-ulosonate:(KDO)-lipid IVA 3-deoxy-D-manno-oct-2-ulosonate transferase (rxn03439_c0), EC 2.4.99.13
   CMP-KDO + KDO-lipid IV(A) -> H+ + CMP + kdo2-lipid iva  (cytosol)

47. Endotoxin Synthesis (lauroyl transferase) (rxn06865_c0), EC 2.3.1.-, 2.3.1.241
   Dodecanoyl-ACP + kdo2-lipid iva -> ACP + Lauroyl-KDO2-lipid IV(A)  (cytosol)

48. Endotoxin Synthesis (myristoyl transferase) (rxn06848_c0), EC 2.3.1.-
   Myristoyl-ACP + Lauroyl-KDO2-lipid IV(A) -> ACP + kdo2-lipid a  (cytosol)

49. heptosyltransferase I (LPS core synthesis) (rxn08710_c0), EC 2.4.-.-
   kdo2-lipid a + ADP-L-glycero-D-manno-heptose -> ADP + heptosyl-kdo2-lipidA  (cytosol)

50. heptosyltransferase II (LPS core synthesis) (rxn08711_c0), EC 2.-.-.-
   ADP-L-glycero-D-manno-heptose + heptosyl-kdo2-lipidA <-> ADP + heptosyl-heptosyl-kdo2-lipidA  (cytosol)

51. LPS heptose kinase I (LPS core synthesis) (rxn08708_c0)
   ATP + heptosyl-heptosyl-kdo2-lipidA -> H+ + ADP + phospho-heptosyl-heptosyl-kdo2-lipidA  (cytosol)

52. heptosyltransferase III (LPS core synthesis) (rxn08712_c0)
   ADP-L-glycero-D-manno-heptose + phospho-heptosyl-heptosyl-kdo2-lipidA <-> ADP + heptosyl-phospho-heptosyl-heptosyl-kdo2-lipidA  (cytosol)

53. LPS heptose kinase II (LPS core synthesis) (rxn08709_c0)
   ATP + heptosyl-phospho-heptosyl-heptosyl-kdo2-lipidA -> H+ + ADP + phospho-heptosyl-phospho-heptosyl-heptosyl-kdo2-lipidA  (cytosol)

54. 3-deoxy-D-manno-octulosonic acid transferase III (LPS core biosynthesis) (rxn08954_c0)
   CMP-KDO + phospho-heptosyl-phospho-heptosyl-heptosyl-kdo2-lipidA -> H+ + CMP + kdo-phospho-heptosyl-phospho-heptosyl-heptosyl-kdo2-lipidA  (cytosol)

55. rhamnosyltransferase I (LPS core biosynthesis) (rxn09225_c0)
   4 H+ + kdo-phospho-heptosyl-phospho-heptosyl-heptosyl-kdo2-lipidA + dTDP-rhamnose -> dTDP + inner core oligosaccharide lipid A  (cytosol)

56. ATP:dTDP phosphotransferase (rxn01512_c0), EC 2.7.4.6
   ATP + dTDP <-> ADP + TTP  (cytosol)

57. dTTP:alpha-D-glucose-1-phosphate thymidylyltransferase (rxn01675_c0), EC 2.7.7.24
   Glucose-1-phosphate + TTP <-> PPi + dTDPglucose  (cytosol)

58. dTDPglucose 4,6-hydro-lyase (rxn01997_c0), EC 4.2.1.46
   dTDPglucose -> H2O + dTDP-4-oxo-6-deoxy-D-glucose  (cytosol)

59. dTDP-6-deoxy-L-mannose:NADP+ 4-oxidoreductase (3,5-epimerizing) (rxn15874_c0), EC 1.1.1.-
   NADP + dTDP-rhamnose <-> H+ + NADPH + dTDP-4-oxo-6-deoxy-D-glucose  (cytosol)

60. ATP:dTMP phosphotransferase (rxn01513_c0), EC 2.7.4.12, 2.7.4.13, 2.7.4.9
   H+ + ATP + dTMP <-> ADP + dTDP  (cytosol)

61. glucosyltransferase I (LPS core synthesis) (rxn08618_c0)
   UDP-glucose + inner core oligosaccharide lipid A -> 4 H+ + UDP + glucosyl-inner core oligosaccharide lipid A  (cytosol)

62. galactosyltransferase I (LPS core synthesis) (rxn08583_c0)
   UDP-glucose + glucosyl-inner core oligosaccharide lipid A <-> UDP + galactosyl-glucosyl-inner core oligosaccharide lipid A  (cytosol)

63. glucosyltransferase II (LPS core synthesis) (rxn08619_c0)
   UDP-glucose + galactosyl-glucosyl-inner core oligosaccharide lipid A <-> UDP + glucosyl-galactosyl-glucosyl-inner core oligosaccharide lipid A  (cytosol)

64. glucosyltransferase III (LPS core synthesis) (rxn08620_c0)
   UDP-glucose + glucosyl-galactosyl-glucosyl-inner core oligosaccharide lipid A <-> UDP + glucosyl-glucosyl-galactosyl-glucosyl-inner core oligosaccharide lipid A  (cytosol)

65. heptosyltransferase IV (LPS core synthesis) (rxn08713_c0)
   ADP-L-glycero-D-manno-heptose + glucosyl-glucosyl-galactosyl-glucosyl-inner core oligosaccharide lipid A <-> ADP + core oligosaccharide lipid A  (cytosol)

66. Succinyl-CoA:glycine C-succinyl-transferase(decarboxylating) (rxn00599_c0), EC 2.3.1.37
   H+ + Glycine + Succinyl-CoA -> CO2 + CoA + 5-Aminolevulinate  (cytosol)

67. 5-aminolevulinate hydro-lyase (adding 5-aminolevulinate and cyclizing; porphobilinogen-forming) (rxn00029_c0), EC 4.2.1.24
   2 5-Aminolevulinate -> 2 H2O + H+ + Porphobilinogen  (cytosol)

68. porphobilinogen:(4-[2-carboxyethyl]-3-[carboxymethyl]pyrrol-2-yl)methyltransferase (hydrolysing) (rxn00060_c0), EC 2.5.1.61, 4.3.1.8
   H2O + 4 Porphobilinogen -> 4 NH3 + Hydroxymethylbilane  (cytosol)

69. Hydroxymethylbilane hydro-lyase(cyclizing) (rxn02264_c0), EC 4.2.1.75
   Hydroxymethylbilane <-> H2O + UroporphyrinogenIII  (cytosol)

70. Uroporphyrinogen-III carboxy-lyase (rxn02288_c0), EC 4.1.1.37
   4 H+ + UroporphyrinogenIII -> 4 CO2 + CoproporphyrinogenIII  (cytosol)

71. protoheme ferro-lyase (protoporphyrin-forming) (rxn00224_c0), EC 4.99.1.1
   Fe2+ + Protoporphyrin <-> 2 H+ + Heme  (cytosol)

72. heme-transporting ATPase (rxn09115_c0), EC 3.6.3.41
   H2O [cytosol] + ATP [cytosol] + Heme [cytosol] -> Phosphate [cytosol] + H+ [cytosol] + ADP [cytosol] + Heme [extracellular space]
   Genes: k141_365_1483_41

73. Heme transport via ABC system (rxn05148_c0)
   H2O [cytosol] + ATP [cytosol] + Heme [extracellular space] -> Phosphate [cytosol] + H+ [cytosol] + ADP [cytosol] + Heme [cytosol]
   Genes: k141_365_1483_41

74. 5-deoxyadenosine phosphorylase (rxn39250_c0), EC 2.4.2.28
   Phosphate + 5'-Deoxyadenosine -> 5-Deoxyribose-1-phosphate + Adenine  (cytosol)

75. Adenosine ribohydrolase (rxn15162_c0), EC 3.2.2.1
   H2O + Adenosine <-> beta-D-Ribofuranose + Adenine  (cytosol)

76. S-methyl-5-thioribose-1-phosphate isomerase (rxn39251_c0)
   5-Deoxyribose-1-phosphate <-> 5-deoxy-D-ribulose-1-phosphate-c0  (cytosol)

77. 5-deoxyribulose-1-phosphate aldolase (rxn39252_c0)
   5-deoxy-D-ribulose-1-phosphate-c0 <-> Acetaldehyde + Glycerone-phosphate  (cytosol)

78. acetaldehyde transport via diffusion (extracellular to periplasm) (rxn08032_c0)
   Acetaldehyde [cytosol] <-> Acetaldehyde [extracellular space]

79. D-glyceraldehyde-3-phosphate aldose-ketose-isomerase (rxn00747_c0), EC 5.3.1.1
   Glyceraldehyde3-phosphate <-> Glycerone-phosphate  (cytosol)

80. L-aspartate oxidase (rxn13812_c0)
   Glycerone-phosphate + L-Aspartate + FAD -> 2 H2O + Phosphate + Quinolinate + FADH2  (cytosol)

81. Nicotinate-nucleotide:pyrophosphate phosphoribosyltransferase (carboxylating) (rxn02402_c0), EC 2.4.2.19
   H+ + PRPP + Quinolinate -> PPi + CO2 + Nicotinate ribonucleotide  (cytosol)

82. beta-D-fructose-1,6-bisphosphate D-glyceraldehyde-3-phosphate-lyase (glycerone-phosphate-forming) (rxn15116_c0), EC 4.1.2.13
   1,6-di-O-phosphonato-beta-D-fructofuranose <-> Glycerone-phosphate + Glyceraldehyde3-phosphate  (cytosol)

83. sedoheptulose-7-phosphate:D-glyceraldehyde-3-phosphate glyceronetransferase (rxn01333_c0), EC 2.2.1.2
   Glyceraldehyde3-phosphate + Sedoheptulose7-phosphate <-> D-fructose-6-phosphate + D-Erythrose4-phosphate  (cytosol)

84. D-fructose-6-phosphate D-erythrose-4-phosphate-lyase (adding phosphate; acetyl-phosphate-forming) (rxn00548_c0), EC 4.1.2.22
   Phosphate + D-fructose-6-phosphate -> H2O + D-Erythrose4-phosphate + Acetylphosphate  (cytosol)

85. Phosphoenolpyruvate:D-erythrose-4-phosphate C-(1-carboxyvinyl)transferase (phosphate hydrolysing, 2-carboxy-2-oxoethyl-forming) (rxn01332_c0), EC 2.5.1.54, 4.1.2.15
   H2O + Phosphoenolpyruvate + D-Erythrose4-phosphate -> Phosphate + DAHP  (cytosol)

86. 2-Dehydro-3-deoxy-D-arabino-heptonate 7-phosphate phosphate-lyase (cyclyzing) (rxn02212_c0), EC 4.2.3.4, 4.6.1.3
   DAHP -> Phosphate + 5-Dehydroquinate  (cytosol)

87. 3-Dehydroquinate hydro-lyase (rxn02213_c0), EC 4.2.1.10
   5-Dehydroquinate -> H2O + 3-Dehydroshikimate  (cytosol)

88. shikimate:NAD+ 3-oxidoreductase (rxn04662_c0), EC 1.1.1.-, 1.1.1.282
   NAD + Shikimate <-> H+ + NADH + 3-Dehydroshikimate  (cytosol)

89. Glucosamine-6-phosphate deaminase (rxn13141_c0)
   H2O + D-Glucosamine1-phosphate <-> NH3 + D-fructose-6-phosphate  (cytosol)

90. 1-Deoxy-D-xylulose-5-phosphate pyruvate-lyase (carboxylating) (rxn03909_c0), EC 2.2.1.7, 4.1.3.37
   H+ + Pyruvate + Glyceraldehyde3-phosphate -> CO2 + 1-deoxy-D-xylulose5-phosphate  (cytosol)

91. 1-Deoxy-D-xylulose-5-phosphate isomeroreductase (rxn03958_c0), EC 1.1.1.267
   NADP + 2-C-methyl-D-erythritol4-phosphate <-> H+ + NADPH + 1-deoxy-D-xylulose5-phosphate  (cytosol)

92. iron (II) transport via ABC system (rxn05555_c0)
   H2O [cytosol] + ATP [cytosol] + Fe2+ [extracellular space] -> Phosphate [cytosol] + H+ [cytosol] + ADP [cytosol] + Fe2+ [cytosol]

93. Transport of Fe2+ (rxn08473_c0)
   Fe2+ [extracellular space] + H+ [extracellular space] <-> H+ [cytosol] + Fe2+ [cytosol]

94. D-fructose transport via PEP:Pyr PTS (rxn05560_c0)
   Phosphoenolpyruvate [cytosol] + D-Fructose [extracellular space] -> Pyruvate [cytosol] + D-fructose-1-phosphate [cytosol]
   Genes: k141_293_145_1221

95. L-Alanine:2-oxoglutarate aminotransferase (rxn00191_c0), EC 2.6.1.2
   2-Oxoglutarate + L-Alanine <-> Pyruvate + L-Glutamate  (cytosol)

96. L-phenylalanine:pyruvate aminotransferase (rxn00491_c0), EC 2.6.1.58
   Pyruvate + L-Phenylalanine <-> L-Alanine + Phenylpyruvate  (cytosol)

97. Aminotransferase (rxn11209_c0)
   L-Phenylalanine + 4MOP <-> L-Leucine + Phenylpyruvate  (cytosol)

98. Branched chain amino acid:H+ symporter (Leucine) (rxn05243_c0)
   H+ [extracellular space] + L-Leucine [extracellular space] <-> H+ [cytosol] + L-Leucine [cytosol]

99. 3-deoxy-D-manno-octulosonate D-arabinose-lyase (pyruvate-forming) (rxn01151_c0), EC 4.1.2.23
   KDO <-> Pyruvate + D-Arabinose  (cytosol)

100. L-Aspartate-4-semialdehyde hydro-lyase (adding pyruvate and cyclizing) (rxn01644_c0), EC 4.3.3.7, 4.2.1.52
   Pyruvate + L-Aspartate4-semialdehyde -> H2O + H+ + (2S,4S)-4-Hydroxy-2,3,4,5-tetrahydrodipicolinate  (cytosol)

101. rxn11174 (rxn11174_c0)
   Pyruvate + L-Glutamate <-> 2-Oxoglutarate + D-Alanine  (cytosol)

102. L-Isoleucine:2-oxoglutarate aminotransferase (rxn01575_c0), EC 2.6.1.42
   2-Oxoglutarate + L-Isoleucine <-> L-Glutamate + 3MOP  (cytosol)

103. glutamate racemase (rxn00193_c0), EC 5.1.1.3
   L-Glutamate <-> D-Glutamate  (cytosol)

104. L-Glutamate:L-cysteine gamma-ligase (ADP-forming) (rxn00646_c0), EC 6.3.2.2
   ATP + L-Glutamate + L-Cysteine -> Phosphate + H+ + ADP + gamma-Glutamylcysteine  (cytosol)

105. gamma-L-Glutamyl-L-cysteine:glycine ligase (ADP-forming) (rxn00351_c0), EC 6.3.2.3
   ATP + Glycine + gamma-Glutamylcysteine -> Phosphate + H+ + ADP + GSH  (cytosol)

106. 7,8-dihydropteroate:L-glutamate ligase (ADP-forming) (rxn01603_c0), EC 6.3.2.12
   ATP + L-Glutamate + Dihydropteroate -> Phosphate + H+ + ADP + Dihydrofolate  (cytosol)

107. 5,6,7,8-Tetrahydrofolate:NAD+ oxidoreductase (rxn00684_c0), EC 1.5.1.3, 1.5.1.4
   NAD + Tetrahydrofolate <-> H+ + NADH + Dihydrofolate  (cytosol)

108. GLUt2 (rxn05297_c0)
   H+ [extracellular space] + L-Glutamate [extracellular space] <-> H+ [cytosol] + L-Glutamate [cytosol]

109. (S)-3-methyl-2-oxopentanoate:NAD+ 2-oxidoreductase (CoA-methylbutanoylating) (rxn02269_c0), EC 1.2.1.25
   NAD + CoA + 3MOP -> CO2 + NADH + 2-Methylbutyryl-CoA  (cytosol)

110. b-ketoacyl synthetase (Anteiso-C17:0) (rxn05276_c0)
   17 H+ + 12 NADPH + 6 Malonyl-CoA + 2-Methylbutyryl-CoA -> 5 H2O + 12 NADP + 6 CO2 + 7 CoA + fa12  (cytosol)

111. pyruvate reversible transport via proton symport (rxn05469_c0)
   H+ [extracellular space] + Pyruvate [extracellular space] <-> H+ [cytosol] + Pyruvate [cytosol]

112. D-arabinose aldose-ketose-isomerase (rxn01152_c0), EC 5.3.1.3
   D-Arabinose <-> D-Ribulose  (cytosol)

113. D-arabinitol:NAD+ 2-oxidoreductase (D-ribulose-forming) (rxn04932_c0), EC 1.1.1.250
   NAD + D-Lyxitol <-> H+ + NADH + D-Ribulose  (cytosol)

114. Myo-inositol transporter 1 (rxn05593_c0)
   H+ [extracellular space] + L-Inositol [extracellular space] <-> H+ [cytosol] + L-Inositol [cytosol]
   Genes: k141_293_145_1221

115. Na+/myo-inositol symporter (periplasm) (rxn08752_c0)
   L-Inositol [extracellular space] + Na+ [extracellular space] <-> L-Inositol [cytosol] + Na+ [cytosol]
   Genes: k141_293_145_1221

116. UDP-galactose:myo-inositol 3-alpha-D-galactosyltransferase (rxn00888_c0), EC 2.4.1.123
   UDP-galactose + L-Inositol <-> UDP + Galactinol  (cytosol)

117. 1-alpha-D-Galactosyl-myo-inositol:raffinose galactosyltransferase (rxn02451_c0), EC 2.4.1.67
   Galactinol + Melitose <-> L-Inositol + Stachyose  (cytosol)

118. Na(+)-transporting ATPase (rxn05622_c0), EC 3.6.3.7, 7.2.2.1, 7.2.2.3
   H2O [cytosol] + ATP [cytosol] + Na+ [cytosol] -> Phosphate [cytosol] + H+ [cytosol] + ADP [cytosol] + Na+ [extracellular space]
   Genes: k141_278_3713_6265 or k141_293_145_1221 or k141_356_4765_2654 or k141_372_3332_1164

119. L-fucose transport via proton symport (rxn05691_c0)
   H+ [extracellular space] + L-Fucose [extracellular space] <-> H+ [cytosol] + L-Fucose [cytosol]
   Genes: k141_293_145_1221

120. L-alanine transport via ABC system (periplasm) (rxn08097_c0), EC 3.6.3.22
   H2O [cytosol] + ATP [cytosol] + L-Alanine [extracellular space] -> Phosphate [cytosol] + H+ [cytosol] + ADP [cytosol] + L-Alanine [cytosol]
   Genes: k141_299_15018_16118

121. Fructose transport via PEP:Pyr PTS (f6p generating) (periplasm) (rxn08535_c0)
   Phosphoenolpyruvate [cytosol] + D-Fructose [extracellular space] -> Pyruvate [cytosol] + D-fructose-6-phosphate [cytosol]
   Genes: k141_293_145_1221

122. Mercury (Hg+2) ABC transporter (periplasm) (rxn08715_c0)
   H2O [cytosol] + ATP [cytosol] + Hg2+ [cytosol] -> Phosphate [cytosol] + H+ [cytosol] + ADP [cytosol] + Hg2+ [extracellular space]
   Genes: k141_314_5197_3446

123. K(+)-importing ATPase (rxn08762_c0), EC 3.6.3.10, 3.6.3.12, 7.2.2.d
   H2O [cytosol] + ATP [cytosol] + K+ [extracellular space] -> Phosphate [cytosol] + H+ [cytosol] + ADP [cytosol] + K+ [cytosol]
   Genes: k141_164_70_2370 or k141_278_3704_6262 or k141_356_4765_2654 or k141_372_3332_1164

124. maltotetraose transport via ABC system (periplasm) (rxn08877_c0), EC 3.6.3.18, 7.5.2.1
   H2O [cytosol] + ATP [cytosol] + Maltotetraose [extracellular space] -> Phosphate [cytosol] + H+ [cytosol] + ADP [cytosol] + Maltotetraose [cytosol]
   Genes: k141_293_145_1221

125. Mg2+-importing ATPase (rxn08924_c0), EC 3.6.3.2, 7.2.2.m
   H2O [cytosol] + ATP [cytosol] + Mg [extracellular space] -> Phosphate [cytosol] + H+ [cytosol] + ADP [cytosol] + Mg [cytosol]
   Genes: k141_164_109_2637 or k141_278_3704_6262

126. D-fructose transport in via proton symport (rxn09681_c0)
   D-Fructose [extracellular space] + H+ [extracellular space] <-> H+ [cytosol] + D-Fructose [cytosol]
   Genes: k141_293_145_1221

127. D-glucose aldose-ketose-isomerase (rxn00223_c0), EC 5.3.1.5
   D-Glucose <-> D-Fructose  (cytosol)

128. Lead (Pb+2) ABC transporter (rxn10344_c0)
   H2O [cytosol] + ATP [cytosol] + Pb [cytosol] -> Phosphate [cytosol] + H+ [cytosol] + ADP [cytosol] + Pb [extracellular space]
   Genes: k141_314_5197_3446

129. H+/K+ gastric/non-gastric P-ATPase and ABC ATPase (rxn10558_c0)
   H2O [cytosol] + ATP [cytosol] + K+ [extracellular space] -> Phosphate [cytosol] + ADP [cytosol] + H+ [extracellular space] + K+ [cytosol]
   Genes: k141_164_70_2370 or k141_278_3704_6262 or k141_356_4765_2654 or k141_372_3332_1164

130. Na+/K+-exchanging ATPase (rxn10578_c0)
   H2O [cytosol] + ATP [cytosol] + Na+ [cytosol] + K+ [extracellular space] -> Phosphate [cytosol] + H+ [cytosol] + ADP [cytosol] + Na+ [extracellular space] + K+ [cytosol]
   Genes: k141_164_70_2370 or k141_278_3704_6262 or k141_356_4765_2654 or k141_372_3332_1164

131. L-arabinose transport via ABC system (rxn10822_c0)
   H2O [cytosol] + ATP [cytosol] + D-Arabinose [extracellular space] -> Phosphate [cytosol] + H+ [cytosol] + ADP [cytosol] + D-Arabinose [cytosol]
   Genes: k141_293_145_1221

132. CoA transporter (rxn10832_c0)
   CoA [extracellular space] <-> CoA [cytosol]

133. ATP phosphohydrolase (polar-amino-acid-importing) (rxn10862_c0), EC 3.6.3.21
   H2O [cytosol] + ATP [cytosol] + Glycine [extracellular space] -> Phosphate [cytosol] + H+ [cytosol] + ADP [cytosol] + Glycine [cytosol]
   Genes: k141_299_15018_16118

134. 5-Phospho-D-ribosylamine:glycine ligase (ADP-forming) (rxn02895_c0), EC 6.3.4.13
   ATP + Glycine + 5-Phosphoribosylamine -> Phosphate + H+ + ADP + GAR  (cytosol)

135. glycinamide ribonucleotide transformylase (rxn04783_c0), EC 2.1.2.-
   ATP + Formate + GAR -> Phosphate + H+ + ADP + N-Formyl-GAR  (cytosol)

136. 5'-Phosphoribosylformylglycinamide:L-glutamine amido-ligase (ADP-forming) (rxn03084_c0), EC 6.3.5.3
   H2O + ATP + L-Glutamine + N-Formyl-GAR -> Phosphate + H+ + ADP + L-Glutamate + 5'-Phosphoribosylformylglycinamidine  (cytosol)

137. 2-(Formamido)-N1-(5-phosphoribosyl)acetamidine cyclo-ligase (ADP-forming) (rxn02937_c0), EC 6.3.3.1
   ATP + 5'-Phosphoribosylformylglycinamidine -> Phosphate + H+ + ADP + AIR  (cytosol)

138. phosphoribosylaminoimidazole carboxylase (ATP-dependent) (rxn10053_c0)
   H2O + ATP + CO2 + AIR -> Phosphate + 2 H+ + ADP + 5'-Phosphoribosyl-4-carboxy-5-aminoimidazole  (cytosol)

139. 1-(5-Phosphoribosyl)-5-amino-4-carboxyimidazole:L-aspartate ligase (ADP-forming) (rxn03147_c0), EC 6.3.2.6
   ATP + L-Aspartate + 5'-Phosphoribosyl-4-carboxy-5-aminoimidazole -> Phosphate + H+ + ADP + SAICAR  (cytosol)

140. 1-(5'-Phosphoribosyl)-5-amino-4-(N-succinocarboxamide)-imidazole AMP-lyase (rxn03136_c0), EC 4.3.2.2
   SAICAR <-> H+ + Fumarate + AICAR  (cytosol)

141. N6-(1,2-dicarboxyethyl)AMP AMP-lyase (fumarate-forming) (rxn00800_c0), EC 4.3.2.2
   Adenylosuccinate <-> AMP + Fumarate  (cytosol)

142. Transport of dicarboxylates, extracellular (rxn05561_c0), EC 2.A.56.-.-
   2 H+ [extracellular space] + Fumarate [extracellular space] <-> 2 H+ [cytosol] + Fumarate [cytosol]

143. Fumarate dependent DHORD (rxn13251_c0), EC 1.3.98.1, 1.3.3.1
   Fumarate + S-Dihydroorotate -> Succinate + Orotate  (cytosol)

144. Orotidine-5'-phosphate:diphosphate phospho-alpha-D-ribosyl-transferase (rxn01362_c0), EC 2.4.2.10
   PRPP + Orotate -> PPi + H+ + Orotidylic acid  (cytosol)

145. orotidine-5'-phosphate carboxy-lyase (UMP-forming) (rxn00710_c0), EC 4.1.1.23
   H+ + Orotidylic acid -> CO2 + UMP  (cytosol)

146. 5-formaminoimidazole-4-carboxamide-1-beta-D-ribofuranosyl 5'-monophosphate synthetase (rxn04784_c0), EC 6.3.4.-, 6.3.4.23
   ATP + Formate + AICAR -> Phosphate + ADP + FAICAR  (cytosol)

147. IMP 1,2-hydrolase (decyclizing) (rxn00832_c0), EC 2.1.2.3, 3.5.4.10
   H2O + IMP <-> FAICAR  (cytosol)

148. rxn11140 (rxn11140_c0)
   H2O [cytosol] + ATP [cytosol] + Maltodextrin [extracellular space] -> Phosphate [cytosol] + H+ [cytosol] + ADP [cytosol] + Maltodextrin [cytosol]
   Genes: k141_293_145_1221

149. D-Glucosamine transport via proton antiport (rxn12526_c0)
   H+ [extracellular space] + GLUM [cytosol] -> H+ [cytosol] + GLUM [extracellular space]
   Genes: k141_293_145_1221

150. D-glucosamine transport via PEP:Pyr PTS (rxn05569_c0)
   Phosphoenolpyruvate [cytosol] + GLUM [extracellular space] -> Pyruvate [cytosol] + D-Glucosamine phosphate [cytosol]
   Genes: k141_293_145_1221

151. Agmatine transport via proton antiport (rxn12597_c0)
   Agmatine [cytosol] + 2 H+ [extracellular space] -> 2 H+ [cytosol] + Agmatine [extracellular space]
   Genes: k141_293_4997_6238

152. 4-Aminobutyrate transport via ABC system (rxn13794_c0)
   H2O [cytosol] + ATP [cytosol] + GABA [extracellular space] -> Phosphate [cytosol] + H+ [cytosol] + ADP [cytosol] + GABA [cytosol]
   Genes: k141_293_145_1221

153. D-mannose transport via ABC system (rxn13849_c0)
   H2O [cytosol] + ATP [cytosol] + D-Mannose [extracellular space] -> Phosphate [cytosol] + H+ [cytosol] + ADP [cytosol] + D-Mannose [cytosol]
   Genes: k141_293_145_1221

154. D-mannitol transport via ABC system (rxn13853_c0)
   H2O [cytosol] + ATP [cytosol] + D-Mannitol [extracellular space] -> Phosphate [cytosol] + H+ [cytosol] + ADP [cytosol] + D-Mannitol [cytosol]
   Genes: k141_293_145_1221

155. H2Ot5 (rxn05319_c0)
   H2O [extracellular space] <-> H2O [cytosol]

156. Ammonia transport via diffusion (rxn05466_c0)
   NH3 [extracellular space] <-> NH3 [cytosol]

157. CO2 transporter via diffusion (rxn05467_c0)
   CO2 [extracellular space] <-> CO2 [cytosol]

158. O2 transport via diffusion (rxn05468_c0)
   O2 [extracellular space] <-> O2 [cytosol]